Path2Models BMID000000142034: Betalain biosynthesis
Organism: Pseudomonas putida (strain W619)
4 reactions and 2 genes.
The model assigns no subsystems; reactions are grouped by the KEGG pathway of their KEGG reaction, so a group may be only a fragment of its pathway. Arrows are two-way because the pipeline did not curate directions.

- H(+) + H2O + Dopaxanthin <-> Betalamic acid + L-dopa zwitterion in the intracellular. R08827, no gene assigned.
- H(+) + H2O + Portulacaxanthin II <-> Betalamic acid + L-tyrosine zwitterion in the intracellular. R08825, no gene assigned.
- H(+) + Miraxanthin-V + H2O <-> dopamine + Betalamic acid in the intracellular. R08835, no gene assigned.
- H(+) + L-dopa zwitterion <-> CO(2) + dopamine in the intracellular. 3,4-Dihydroxy-L-phenylalanine carboxy-lyase (EC 4.1.1.25, 4.1.1.28), encoded by PputW619_2223 or MetaCyc_GHHJ_2269_MONOMER.

Genes: PputW619_2223, MetaCyc_GHHJ_2269_MONOMER